Organism: Homo sapiens

Associated metabolites
PC(20:5(5Z,8Z,11Z,14Z,17Z)/20:5(5Z,8Z,10E,14Z,17Z)-OH(12)); PC(20:5(5Z,8Z,11Z,14Z,17Z)/20:5(5Z,8Z,11Z,14Z,16E)-OH(18)); PC(20:5(5Z,8Z,11Z,14Z,17Z)/20:5(5Z,8Z,11Z,14Z,16E)-OH(18R)); PC(20:5(5Z,8Z,11Z,14Z,17Z)/20:5(6E,8Z,11Z,14Z,17Z)-OH(5)); PC(20:5(5Z,8Z,11Z,14Z,17Z)/20:5(7Z,9Z,11E,13E,17Z)-3OH(5,6,15)); PC(20:5(5Z,8Z,11Z,14Z,17Z)/22:5(4Z,7Z,10Z,13Z,19Z)-O(16,17)); PC(20:5(5Z,8Z,11Z,14Z,17Z)/22:6(4Z,7Z,10Z,12E,16Z,19Z)-OH(14)); PC(20:5(5Z,8Z,11Z,14Z,17Z)/22:6(4Z,7Z,10Z,13E,15E,19Z)-OH(17)); PC(20:5(5Z,8Z,11Z,14Z,17Z)/22:6(4Z,7Z,11E,13Z,15E,19Z)-2OH(10S,17)); PC(20:5(5Z,8Z,11Z,14Z,17Z)/22:6(4Z,8Z,10Z,13Z,16Z,19Z)-OH(7)); PC(20:5(5Z,8Z,11Z,14Z,17Z)/22:6(5Z,7Z,10Z,13Z,16Z,19Z)-OH(4)); PC(20:5(5Z,8Z,11Z,14Z,17Z)/22:6(5Z,8E,10Z,13Z,15E,19Z)-2OH(7S, 17S)); PC(20:5(5Z,8Z,11Z,14Z,17Z)/5-iso PGF2VI); PC(20:5(5Z,8Z,11Z,14Z,17Z)/6 keto-PGF1alpha); PC(20:5(5Z,8Z,11Z,14Z,17Z)/LTE4); PC(20:5(5Z,8Z,11Z,14Z,17Z)/PGD1); PC(20:5(5Z,8Z,11Z,14Z,17Z)/PGD2); PC(20:5(5Z,8Z,11Z,14Z,17Z)/PGE1); PC(20:5(5Z,8Z,11Z,14Z,17Z)/PGE2); PC(20:5(5Z,8Z,11Z,14Z,17Z)/PGF1alpha); PC(20:5(5Z,8Z,11Z,14Z,17Z)/PGF2alpha); PC(20:5(5Z,8Z,11Z,14Z,17Z)/PGJ2); PC(20:5(5Z,8Z,11Z,14Z,17Z)/TXB2); PC(20:5(6E,8Z,11Z,14Z,17Z)-OH(5)/14:0); PC(20:5(6E,8Z,11Z,14Z,17Z)-OH(5)/14:1(9Z)); PC(20:5(6E,8Z,11Z,14Z,17Z)-OH(5)/15:0); PC(20:5(6E,8Z,11Z,14Z,17Z)-OH(5)/16:0); PC(20:5(6E,8Z,11Z,14Z,17Z)-OH(5)/16:1(9Z)); PC(20:5(6E,8Z,11Z,14Z,17Z)-OH(5)/17:0); PC(20:5(6E,8Z,11Z,14Z,17Z)-OH(5)/18:0); PC(20:5(6E,8Z,11Z,14Z,17Z)-OH(5)/18:1(11Z)); PC(20:5(6E,8Z,11Z,14Z,17Z)-OH(5)/18:1(9Z)); PC(20:5(6E,8Z,11Z,14Z,17Z)-OH(5)/18:2(9Z,12Z)); PC(20:5(6E,8Z,11Z,14Z,17Z)-OH(5)/18:3(6Z,9Z,12Z)); PC(20:5(6E,8Z,11Z,14Z,17Z)-OH(5)/18:3(9Z,12Z,15Z)); PC(20:5(6E,8Z,11Z,14Z,17Z)-OH(5)/18:4(6Z,9Z,12Z,15Z)); PC(20:5(6E,8Z,11Z,14Z,17Z)-OH(5)/20:0); PC(20:5(6E,8Z,11Z,14Z,17Z)-OH(5)/20:1(11Z)); PC(20:5(6E,8Z,11Z,14Z,17Z)-OH(5)/20:2(11Z,14Z)); PC(20:5(6E,8Z,11Z,14Z,17Z)-OH(5)/20:3(5Z,8Z,11Z)); PC(20:5(6E,8Z,11Z,14Z,17Z)-OH(5)/20:3(8Z,11Z,14Z)); PC(20:5(6E,8Z,11Z,14Z,17Z)-OH(5)/20:4(5Z,8Z,11Z,14Z)); PC(20:5(6E,8Z,11Z,14Z,17Z)-OH(5)/20:4(8Z,11Z,14Z,17Z)); PC(20:5(6E,8Z,11Z,14Z,17Z)-OH(5)/20:5(5Z,8Z,11Z,14Z,17Z)); PC(20:5(6E,8Z,11Z,14Z,17Z)-OH(5)/22:0); PC(20:5(6E,8Z,11Z,14Z,17Z)-OH(5)/22:1(13Z)); PC(20:5(6E,8Z,11Z,14Z,17Z)-OH(5)/22:2(13Z,16Z)); PC(20:5(6E,8Z,11Z,14Z,17Z)-OH(5)/22:3(10Z,13Z,16Z)); PC(20:5(6E,8Z,11Z,14Z,17Z)-OH(5)/22:4(7Z,10Z,13Z,16Z)); PC(20:5(6E,8Z,11Z,14Z,17Z)-OH(5)/22:5(4Z,7Z,10Z,13Z,16Z)); PC(20:5(6E,8Z,11Z,14Z,17Z)-OH(5)/22:5(7Z,10Z,13Z,16Z,19Z)); PC(20:5(6E,8Z,11Z,14Z,17Z)-OH(5)/22:6(4Z,7Z,10Z,13Z,16Z,19Z)); PC(20:5(6E,8Z,11Z,14Z,17Z)-OH(5)/24:0); PC(20:5(6E,8Z,11Z,14Z,17Z)-OH(5)/24:1(15Z)); PC(20:5(6E,8Z,11Z,14Z,17Z)-OH(5)/2:0); PC(20:5(6E,8Z,11Z,14Z,17Z)-OH(5)/DiMe(11,3)); PC(20:5(6E,8Z,11Z,14Z,17Z)-OH(5)/DiMe(11,5)); PC(20:5(6E,8Z,11Z,14Z,17Z)-OH(5)/DiMe(13,5)); PC(20:5(6E,8Z,11Z,14Z,17Z)-OH(5)/DiMe(9,3)); PC(20:5(6E,8Z,11Z,14Z,17Z)-OH(5)/DiMe(9,5)); PC(20:5(6E,8Z,11Z,14Z,17Z)-OH(5)/P-16:0); PC(20:5(6E,8Z,11Z,14Z,17Z)-OH(5)/P-18:0); PC(20:5(6E,8Z,11Z,14Z,17Z)-OH(5)/P-18:1(11Z)); PC(20:5(6E,8Z,11Z,14Z,17Z)-OH(5)/P-18:1(9Z)); PC(20:5(7Z,9Z,11E,13E,17Z)-3OH(5,6,15)/14:0); PC(20:5(7Z,9Z,11E,13E,17Z)-3OH(5,6,15)/14:1(9Z)); PC(20:5(7Z,9Z,11E,13E,17Z)-3OH(5,6,15)/15:0); PC(20:5(7Z,9Z,11E,13E,17Z)-3OH(5,6,15)/16:0); PC(20:5(7Z,9Z,11E,13E,17Z)-3OH(5,6,15)/16:1(9Z)); PC(20:5(7Z,9Z,11E,13E,17Z)-3OH(5,6,15)/17:0); PC(20:5(7Z,9Z,11E,13E,17Z)-3OH(5,6,15)/18:0); PC(20:5(7Z,9Z,11E,13E,17Z)-3OH(5,6,15)/18:1(11Z)); PC(20:5(7Z,9Z,11E,13E,17Z)-3OH(5,6,15)/18:1(9Z)); PC(20:5(7Z,9Z,11E,13E,17Z)-3OH(5,6,15)/18:2(9Z,12Z)); PC(20:5(7Z,9Z,11E,13E,17Z)-3OH(5,6,15)/18:3(6Z,9Z,12Z)); PC(20:5(7Z,9Z,11E,13E,17Z)-3OH(5,6,15)/18:3(9Z,12Z,15Z)); PC(20:5(7Z,9Z,11E,13E,17Z)-3OH(5,6,15)/18:4(6Z,9Z,12Z,15Z)); PC(20:5(7Z,9Z,11E,13E,17Z)-3OH(5,6,15)/20:0); PC(20:5(7Z,9Z,11E,13E,17Z)-3OH(5,6,15)/20:1(11Z)); PC(20:5(7Z,9Z,11E,13E,17Z)-3OH(5,6,15)/20:2(11Z,14Z)); PC(20:5(7Z,9Z,11E,13E,17Z)-3OH(5,6,15)/20:3(5Z,8Z,11Z)); PC(20:5(7Z,9Z,11E,13E,17Z)-3OH(5,6,15)/20:3(8Z,11Z,14Z)); PC(20:5(7Z,9Z,11E,13E,17Z)-3OH(5,6,15)/20:4(5Z,8Z,11Z,14Z)); PC(20:5(7Z,9Z,11E,13E,17Z)-3OH(5,6,15)/20:4(8Z,11Z,14Z,17Z)); PC(20:5(7Z,9Z,11E,13E,17Z)-3OH(5,6,15)/20:5(5Z,8Z,11Z,14Z,17Z)); PC(20:5(7Z,9Z,11E,13E,17Z)-3OH(5,6,15)/22:0); PC(20:5(7Z,9Z,11E,13E,17Z)-3OH(5,6,15)/22:1(13Z)); PC(20:5(7Z,9Z,11E,13E,17Z)-3OH(5,6,15)/22:2(13Z,16Z)); PC(20:5(7Z,9Z,11E,13E,17Z)-3OH(5,6,15)/22:3(10Z,13Z,16Z)); PC(20:5(7Z,9Z,11E,13E,17Z)-3OH(5,6,15)/22:4(7Z,10Z,13Z,16Z)); PC(20:5(7Z,9Z,11E,13E,17Z)-3OH(5,6,15)/22:5(4Z,7Z,10Z,13Z,16Z)); PC(20:5(7Z,9Z,11E,13E,17Z)-3OH(5,6,15)/22:5(7Z,10Z,13Z,16Z,19Z)); PC(20:5(7Z,9Z,11E,13E,17Z)-3OH(5,6,15)/22:6(4Z,7Z,10Z,13Z,16Z,19Z)); PC(20:5(7Z,9Z,11E,13E,17Z)-3OH(5,6,15)/24:0); PC(20:5(7Z,9Z,11E,13E,17Z)-3OH(5,6,15)/24:1(15Z)); PC(20:5(7Z,9Z,11E,13E,17Z)-3OH(5,6,15)/2:0); PC(20:5(7Z,9Z,11E,13E,17Z)-3OH(5,6,15)/DiMe(11,3)); PC(20:5(7Z,9Z,11E,13E,17Z)-3OH(5,6,15)/DiMe(11,5)); PC(20:5(7Z,9Z,11E,13E,17Z)-3OH(5,6,15)/DiMe(13,5)); PC(20:5(7Z,9Z,11E,13E,17Z)-3OH(5,6,15)/DiMe(9,3)); PC(20:5(7Z,9Z,11E,13E,17Z)-3OH(5,6,15)/DiMe(9,5)); PC(20:5(7Z,9Z,11E,13E,17Z)-3OH(5,6,15)/P-16:0); PC(20:5(7Z,9Z,11E,13E,17Z)-3OH(5,6,15)/P-18:0); PC(20:5(7Z,9Z,11E,13E,17Z)-3OH(5,6,15)/P-18:1(11Z)); PC(20:5(7Z,9Z,11E,13E,17Z)-3OH(5,6,15)/P-18:1(9Z)); PC(22:0/18:1(12Z)-2OH(9,10)); PC(22:0/18:1(12Z)-O(9S,10R)); PC(22:0/18:1(9Z)-O(12,13)); PC(22:0/18:2(10E,12Z)+=O(9)); PC(22:0/18:2(9Z,11E)+=O(13)); PC(22:0/18:3(10,12,15)-OH(9)); PC(22:0/18:3(9,11,15)-OH(13)); PC(22:0/20:3(5Z,11Z,14Z)-O(8,9)); PC(22:0/20:3(5Z,8Z,11Z)-O(14R,15S)); PC(22:0/20:3(5Z,8Z,14Z)-O(11S,12R)); PC(22:0/20:3(6,8,11)-OH(5)); PC(22:0/20:3(8Z,11Z,14Z)-2OH(5,6)); PC(22:0/20:3(8Z,11Z,14Z)-O(5,6)); PC(22:0/20:4(5E,8Z,12Z,14Z)-OH(11R)); PC(22:0/20:4(5Z,7E,11Z,14Z)-OH(9)); PC(22:0/20:4(5Z,8Z,10E,14Z)-OH(12S)); PC(22:0/20:4(5Z,8Z,11Z,13E)+=O(15)); PC(22:0/20:4(5Z,8Z,11Z,13E)-OH(15S)); PC(22:0/20:4(5Z,8Z,11Z,14Z)-OH(16R)); PC(22:0/20:4(5Z,8Z,11Z,14Z)-OH(17)); PC(22:0/20:4(5Z,8Z,11Z,14Z)-OH(18R)); PC(22:0/20:4(5Z,8Z,11Z,14Z)-OH(19S)); PC(22:0/20:4(5Z,8Z,11Z,14Z)-OH(20)); PC(22:0/20:4(6E,8Z,11Z,13E)-2OH(5S,15S)); PC(22:0/20:4(6E,8Z,11Z,14Z)+=O(5)); PC(22:0/20:4(6E,8Z,11Z,14Z)-OH(5S)); PC(22:0/20:4(6Z,8E,10E,14Z)-2OH(5S,12R)); PC(22:0/20:4(7E,9E,11Z,13E)-3OH(5S,6R,15S)); PC(22:0/20:4(8Z,11Z,14Z,17Z)-2OH(5S,6R)); PC(22:0/20:5(5Z,8Z,10E,14Z,17Z)-OH(12)); PC(22:0/20:5(5Z,8Z,11Z,14Z,16E)-OH(18)); PC(22:0/20:5(5Z,8Z,11Z,14Z,16E)-OH(18R)); PC(22:0/20:5(6E,8Z,11Z,14Z,17Z)-OH(5)); PC(22:0/20:5(7Z,9Z,11E,13E,17Z)-3OH(5,6,15)); PC(22:0/22:5(4Z,7Z,10Z,13Z,19Z)-O(16,17)); PC(22:0/22:6(4Z,7Z,10Z,12E,16Z,19Z)-OH(14)); PC(22:0/22:6(4Z,7Z,10Z,13E,15E,19Z)-OH(17)); PC(22:0/22:6(4Z,7Z,11E,13Z,15E,19Z)-2OH(10S,17)); PC(22:0/22:6(4Z,8Z,10Z,13Z,16Z,19Z)-OH(7)); PC(22:0/22:6(5Z,7Z,10Z,13Z,16Z,19Z)-OH(4)); PC(22:0/22:6(5Z,8E,10Z,13Z,15E,19Z)-2OH(7S, 17S)); PC(22:0/5-iso PGF2VI); PC(22:0/6 keto-PGF1alpha); PC(22:0/LTE4); PC(22:0/PGD1); PC(22:0/PGD2); PC(22:0/PGE1); PC(22:0/PGE2); PC(22:0/PGF1alpha); PC(22:0/PGF2alpha); PC(22:0/PGJ2); PC(22:0/TXB2); PC(22:1(13Z)/18:1(12Z)-2OH(9,10)); PC(22:1(13Z)/18:1(12Z)-O(9S,10R)); PC(22:1(13Z)/18:1(9Z)-O(12,13)); PC(22:1(13Z)/18:2(10E,12Z)+=O(9)); PC(22:1(13Z)/18:2(9Z,11E)+=O(13)); PC(22:1(13Z)/18:3(10,12,15)-OH(9)); PC(22:1(13Z)/18:3(9,11,15)-OH(13)); PC(22:1(13Z)/20:3(5Z,11Z,14Z)-O(8,9)); PC(22:1(13Z)/20:3(5Z,8Z,11Z)-O(14R,15S)); PC(22:1(13Z)/20:3(5Z,8Z,14Z)-O(11S,12R)); PC(22:1(13Z)/20:3(6,8,11)-OH(5)); PC(22:1(13Z)/20:3(8Z,11Z,14Z)-2OH(5,6)); PC(22:1(13Z)/20:3(8Z,11Z,14Z)-O(5,6)); PC(22:1(13Z)/20:4(5E,8Z,12Z,14Z)-OH(11R)); PC(22:1(13Z)/20:4(5Z,7E,11Z,14Z)-OH(9)); PC(22:1(13Z)/20:4(5Z,8Z,10E,14Z)-OH(12S)); PC(22:1(13Z)/20:4(5Z,8Z,11Z,13E)+=O(15)); PC(22:1(13Z)/20:4(5Z,8Z,11Z,13E)-OH(15S)); PC(22:1(13Z)/20:4(5Z,8Z,11Z,14Z)-OH(16R)); PC(22:1(13Z)/20:4(5Z,8Z,11Z,14Z)-OH(17)); PC(22:1(13Z)/20:4(5Z,8Z,11Z,14Z)-OH(18R)); PC(22:1(13Z)/20:4(5Z,8Z,11Z,14Z)-OH(19S)); PC(22:1(13Z)/20:4(5Z,8Z,11Z,14Z)-OH(20)); PC(22:1(13Z)/20:4(6E,8Z,11Z,13E)-2OH(5S,15S)); PC(22:1(13Z)/20:4(6E,8Z,11Z,14Z)+=O(5)); PC(22:1(13Z)/20:4(6E,8Z,11Z,14Z)-OH(5S)); PC(22:1(13Z)/20:4(6Z,8E,10E,14Z)-2OH(5S,12R)); PC(22:1(13Z)/20:4(7E,9E,11Z,13E)-3OH(5S,6R,15S)); PC(22:1(13Z)/20:4(8Z,11Z,14Z,17Z)-2OH(5S,6R)); PC(22:1(13Z)/20:5(5Z,8Z,10E,14Z,17Z)-OH(12)); PC(22:1(13Z)/20:5(5Z,8Z,11Z,14Z,16E)-OH(18)); PC(22:1(13Z)/20:5(5Z,8Z,11Z,14Z,16E)-OH(18R)); PC(22:1(13Z)/20:5(6E,8Z,11Z,14Z,17Z)-OH(5)); PC(22:1(13Z)/20:5(7Z,9Z,11E,13E,17Z)-3OH(5,6,15)); PC(22:1(13Z)/22:5(4Z,7Z,10Z,13Z,19Z)-O(16,17)); PC(22:1(13Z)/22:6(4Z,7Z,10Z,12E,16Z,19Z)-OH(14)); PC(22:1(13Z)/22:6(4Z,7Z,10Z,13E,15E,19Z)-OH(17)); PC(22:1(13Z)/22:6(4Z,7Z,11E,13Z,15E,19Z)-2OH(10S,17)); PC(22:1(13Z)/22:6(4Z,8Z,10Z,13Z,16Z,19Z)-OH(7)); PC(22:1(13Z)/22:6(5Z,7Z,10Z,13Z,16Z,19Z)-OH(4)); PC(22:1(13Z)/22:6(5Z,8E,10Z,13Z,15E,19Z)-2OH(7S, 17S)); PC(22:1(13Z)/5-iso PGF2VI); PC(22:1(13Z)/6 keto-PGF1alpha); PC(22:1(13Z)/LTE4); PC(22:1(13Z)/PGD1); PC(22:1(13Z)/PGD2); PC(22:1(13Z)/PGE1); PC(22:1(13Z)/PGE2); PC(22:1(13Z)/PGF1alpha); PC(22:1(13Z)/PGF2alpha); PC(22:1(13Z)/PGJ2); PC(22:1(13Z)/TXB2); PC(22:2(13Z,16Z)/18:1(12Z)-2OH(9,10)); PC(22:2(13Z,16Z)/18:1(12Z)-O(9S,10R)); PC(22:2(13Z,16Z)/18:1(9Z)-O(12,13)); PC(22:2(13Z,16Z)/18:2(10E,12Z)+=O(9)); PC(22:2(13Z,16Z)/18:2(9Z,11E)+=O(13)); PC(22:2(13Z,16Z)/18:3(10,12,15)-OH(9)); PC(22:2(13Z,16Z)/18:3(9,11,15)-OH(13)); PC(22:2(13Z,16Z)/20:3(5Z,11Z,14Z)-O(8,9)); PC(22:2(13Z,16Z)/20:3(5Z,8Z,11Z)-O(14R,15S)); PC(22:2(13Z,16Z)/20:3(5Z,8Z,14Z)-O(11S,12R)); PC(22:2(13Z,16Z)/20:3(6,8,11)-OH(5)); PC(22:2(13Z,16Z)/20:3(8Z,11Z,14Z)-2OH(5,6)); PC(22:2(13Z,16Z)/20:3(8Z,11Z,14Z)-O(5,6)); PC(22:2(13Z,16Z)/20:4(5E,8Z,12Z,14Z)-OH(11R)); PC(22:2(13Z,16Z)/20:4(5Z,7E,11Z,14Z)-OH(9)); PC(22:2(13Z,16Z)/20:4(5Z,8Z,10E,14Z)-OH(12S)); PC(22:2(13Z,16Z)/20:4(5Z,8Z,11Z,13E)+=O(15)); PC(22:2(13Z,16Z)/20:4(5Z,8Z,11Z,13E)-OH(15S)); PC(22:2(13Z,16Z)/20:4(5Z,8Z,11Z,14Z)-OH(16R)); PC(22:2(13Z,16Z)/20:4(5Z,8Z,11Z,14Z)-OH(17)); PC(22:2(13Z,16Z)/20:4(5Z,8Z,11Z,14Z)-OH(18R)); PC(22:2(13Z,16Z)/20:4(5Z,8Z,11Z,14Z)-OH(19S)); PC(22:2(13Z,16Z)/20:4(5Z,8Z,11Z,14Z)-OH(20)); PC(22:2(13Z,16Z)/20:4(6E,8Z,11Z,13E)-2OH(5S,15S)); PC(22:2(13Z,16Z)/20:4(6E,8Z,11Z,14Z)+=O(5)); PC(22:2(13Z,16Z)/20:4(6E,8Z,11Z,14Z)-OH(5S)); PC(22:2(13Z,16Z)/20:4(6Z,8E,10E,14Z)-2OH(5S,12R)); PC(22:2(13Z,16Z)/20:4(7E,9E,11Z,13E)-3OH(5S,6R,15S)); PC(22:2(13Z,16Z)/20:4(8Z,11Z,14Z,17Z)-2OH(5S,6R)); PC(22:2(13Z,16Z)/20:5(5Z,8Z,10E,14Z,17Z)-OH(12)); PC(22:2(13Z,16Z)/20:5(5Z,8Z,11Z,14Z,16E)-OH(18)); PC(22:2(13Z,16Z)/20:5(5Z,8Z,11Z,14Z,16E)-OH(18R)); PC(22:2(13Z,16Z)/20:5(6E,8Z,11Z,14Z,17Z)-OH(5)); PC(22:2(13Z,16Z)/20:5(7Z,9Z,11E,13E,17Z)-3OH(5,6,15)); PC(22:2(13Z,16Z)/22:5(4Z,7Z,10Z,13Z,19Z)-O(16,17)); PC(22:2(13Z,16Z)/22:6(4Z,7Z,10Z,12E,16Z,19Z)-OH(14)); PC(22:2(13Z,16Z)/22:6(4Z,7Z,10Z,13E,15E,19Z)-OH(17)); PC(22:2(13Z,16Z)/22:6(4Z,7Z,11E,13Z,15E,19Z)-2OH(10S,17)); PC(22:2(13Z,16Z)/22:6(4Z,8Z,10Z,13Z,16Z,19Z)-OH(7)); PC(22:2(13Z,16Z)/22:6(5Z,7Z,10Z,13Z,16Z,19Z)-OH(4)); PC(22:2(13Z,16Z)/22:6(5Z,8E,10Z,13Z,15E,19Z)-2OH(7S, 17S)); PC(22:2(13Z,16Z)/5-iso PGF2VI); PC(22:2(13Z,16Z)/6 keto-PGF1alpha); PC(22:2(13Z,16Z)/LTE4); PC(22:2(13Z,16Z)/PGD1); PC(22:2(13Z,16Z)/PGD2); PC(22:2(13Z,16Z)/PGE1); PC(22:2(13Z,16Z)/PGE2); PC(22:2(13Z,16Z)/PGF1alpha); PC(22:2(13Z,16Z)/PGF2alpha); PC(22:2(13Z,16Z)/PGJ2); PC(22:2(13Z,16Z)/TXB2); PC(22:3(10Z,13Z,16Z)/18:1(12Z)-2OH(9,10)); PC(22:3(10Z,13Z,16Z)/18:1(12Z)-O(9S,10R)); PC(22:3(10Z,13Z,16Z)/18:1(9Z)-O(12,13)); PC(22:3(10Z,13Z,16Z)/18:2(10E,12Z)+=O(9)); PC(22:3(10Z,13Z,16Z)/18:2(9Z,11E)+=O(13)); PC(22:3(10Z,13Z,16Z)/18:3(10,12,15)-OH(9)); PC(22:3(10Z,13Z,16Z)/18:3(9,11,15)-OH(13)); PC(22:3(10Z,13Z,16Z)/20:3(5Z,11Z,14Z)-O(8,9)); PC(22:3(10Z,13Z,16Z)/20:3(5Z,8Z,11Z)-O(14R,15S)); PC(22:3(10Z,13Z,16Z)/20:3(5Z,8Z,14Z)-O(11S,12R)); PC(22:3(10Z,13Z,16Z)/20:3(6,8,11)-OH(5)); PC(22:3(10Z,13Z,16Z)/20:3(8Z,11Z,14Z)-2OH(5,6)); PC(22:3(10Z,13Z,16Z)/20:3(8Z,11Z,14Z)-O(5,6)); PC(22:3(10Z,13Z,16Z)/20:4(5E,8Z,12Z,14Z)-OH(11R)); PC(22:3(10Z,13Z,16Z)/20:4(5Z,7E,11Z,14Z)-OH(9)); PC(22:3(10Z,13Z,16Z)/20:4(5Z,8Z,10E,14Z)-OH(12S)); PC(22:3(10Z,13Z,16Z)/20:4(5Z,8Z,11Z,13E)+=O(15)); PC(22:3(10Z,13Z,16Z)/20:4(5Z,8Z,11Z,13E)-OH(15S)); PC(22:3(10Z,13Z,16Z)/20:4(5Z,8Z,11Z,14Z)-OH(16R)); PC(22:3(10Z,13Z,16Z)/20:4(5Z,8Z,11Z,14Z)-OH(17)); PC(22:3(10Z,13Z,16Z)/20:4(5Z,8Z,11Z,14Z)-OH(18R)); PC(22:3(10Z,13Z,16Z)/20:4(5Z,8Z,11Z,14Z)-OH(19S)); PC(22:3(10Z,13Z,16Z)/20:4(5Z,8Z,11Z,14Z)-OH(20)); PC(22:3(10Z,13Z,16Z)/20:4(6E,8Z,11Z,13E)-2OH(5S,15S)); PC(22:3(10Z,13Z,16Z)/20:4(6E,8Z,11Z,14Z)+=O(5)); PC(22:3(10Z,13Z,16Z)/20:4(6E,8Z,11Z,14Z)-OH(5S)); PC(22:3(10Z,13Z,16Z)/20:4(6Z,8E,10E,14Z)-2OH(5S,12R)); PC(22:3(10Z,13Z,16Z)/20:4(7E,9E,11Z,13E)-3OH(5S,6R,15S)); PC(22:3(10Z,13Z,16Z)/20:4(8Z,11Z,14Z,17Z)-2OH(5S,6R)); PC(22:3(10Z,13Z,16Z)/20:5(5Z,8Z,10E,14Z,17Z)-OH(12)); PC(22:3(10Z,13Z,16Z)/20:5(5Z,8Z,11Z,14Z,16E)-OH(18)); PC(22:3(10Z,13Z,16Z)/20:5(5Z,8Z,11Z,14Z,16E)-OH(18R)); PC(22:3(10Z,13Z,16Z)/20:5(6E,8Z,11Z,14Z,17Z)-OH(5)); PC(22:3(10Z,13Z,16Z)/20:5(7Z,9Z,11E,13E,17Z)-3OH(5,6,15)); PC(22:3(10Z,13Z,16Z)/22:5(4Z,7Z,10Z,13Z,19Z)-O(16,17)); PC(22:3(10Z,13Z,16Z)/22:6(4Z,7Z,10Z,12E,16Z,19Z)-OH(14)); PC(22:3(10Z,13Z,16Z)/22:6(4Z,7Z,10Z,13E,15E,19Z)-OH(17)); PC(22:3(10Z,13Z,16Z)/22:6(4Z,7Z,11E,13Z,15E,19Z)-2OH(10S,17)); PC(22:3(10Z,13Z,16Z)/22:6(4Z,8Z,10Z,13Z,16Z,19Z)-OH(7)); PC(22:3(10Z,13Z,16Z)/22:6(5Z,7Z,10Z,13Z,16Z,19Z)-OH(4)); PC(22:3(10Z,13Z,16Z)/22:6(5Z,8E,10Z,13Z,15E,19Z)-2OH(7S, 17S)); PC(22:3(10Z,13Z,16Z)/5-iso PGF2VI); PC(22:3(10Z,13Z,16Z)/6 keto-PGF1alpha); PC(22:3(10Z,13Z,16Z)/LTE4); PC(22:3(10Z,13Z,16Z)/PGD1); PC(22:3(10Z,13Z,16Z)/PGD2); PC(22:3(10Z,13Z,16Z)/PGE1); PC(22:3(10Z,13Z,16Z)/PGE2); PC(22:3(10Z,13Z,16Z)/PGF1alpha); PC(22:3(10Z,13Z,16Z)/PGF2alpha); PC(22:3(10Z,13Z,16Z)/PGJ2); PC(22:3(10Z,13Z,16Z)/TXB2); PC(22:4(7Z,10Z,13Z,16Z)/18:1(12Z)-2OH(9,10)); PC(22:4(7Z,10Z,13Z,16Z)/18:1(12Z)-O(9S,10R)); PC(22:4(7Z,10Z,13Z,16Z)/18:1(9Z)-O(12,13)); PC(22:4(7Z,10Z,13Z,16Z)/18:2(10E,12Z)+=O(9)); PC(22:4(7Z,10Z,13Z,16Z)/18:2(9Z,11E)+=O(13)); PC(22:4(7Z,10Z,13Z,16Z)/18:3(10,12,15)-OH(9)); PC(22:4(7Z,10Z,13Z,16Z)/18:3(9,11,15)-OH(13)); PC(22:4(7Z,10Z,13Z,16Z)/20:3(5Z,11Z,14Z)-O(8,9)); PC(22:4(7Z,10Z,13Z,16Z)/20:3(5Z,8Z,11Z)-O(14R,15S)); PC(22:4(7Z,10Z,13Z,16Z)/20:3(5Z,8Z,14Z)-O(11S,12R)); PC(22:4(7Z,10Z,13Z,16Z)/20:3(6,8,11)-OH(5)); PC(22:4(7Z,10Z,13Z,16Z)/20:3(8Z,11Z,14Z)-2OH(5,6)); PC(22:4(7Z,10Z,13Z,16Z)/20:3(8Z,11Z,14Z)-O(5,6)); PC(22:4(7Z,10Z,13Z,16Z)/20:4(5E,8Z,12Z,14Z)-OH(11R)); PC(22:4(7Z,10Z,13Z,16Z)/20:4(5Z,7E,11Z,14Z)-OH(9)); PC(22:4(7Z,10Z,13Z,16Z)/20:4(5Z,8Z,10E,14Z)-OH(12S)); PC(22:4(7Z,10Z,13Z,16Z)/20:4(5Z,8Z,11Z,13E)+=O(15)); PC(22:4(7Z,10Z,13Z,16Z)/20:4(5Z,8Z,11Z,13E)-OH(15S)); PC(22:4(7Z,10Z,13Z,16Z)/20:4(5Z,8Z,11Z,14Z)-OH(16R)); PC(22:4(7Z,10Z,13Z,16Z)/20:4(5Z,8Z,11Z,14Z)-OH(17)); PC(22:4(7Z,10Z,13Z,16Z)/20:4(5Z,8Z,11Z,14Z)-OH(18R)); PC(22:4(7Z,10Z,13Z,16Z)/20:4(5Z,8Z,11Z,14Z)-OH(19S)); PC(22:4(7Z,10Z,13Z,16Z)/20:4(5Z,8Z,11Z,14Z)-OH(20)); PC(22:4(7Z,10Z,13Z,16Z)/20:4(6E,8Z,11Z,13E)-2OH(5S,15S)); PC(22:4(7Z,10Z,13Z,16Z)/20:4(6E,8Z,11Z,14Z)+=O(5)); PC(22:4(7Z,10Z,13Z,16Z)/20:4(6E,8Z,11Z,14Z)-OH(5S)); PC(22:4(7Z,10Z,13Z,16Z)/20:4(6Z,8E,10E,14Z)-2OH(5S,12R)); PC(22:4(7Z,10Z,13Z,16Z)/20:4(7E,9E,11Z,13E)-3OH(5S,6R,15S)); PC(22:4(7Z,10Z,13Z,16Z)/20:4(8Z,11Z,14Z,17Z)-2OH(5S,6R)); PC(22:4(7Z,10Z,13Z,16Z)/20:5(5Z,8Z,10E,14Z,17Z)-OH(12)); PC(22:4(7Z,10Z,13Z,16Z)/20:5(5Z,8Z,11Z,14Z,16E)-OH(18)); PC(22:4(7Z,10Z,13Z,16Z)/20:5(5Z,8Z,11Z,14Z,16E)-OH(18R)); PC(22:4(7Z,10Z,13Z,16Z)/20:5(6E,8Z,11Z,14Z,17Z)-OH(5)); PC(22:4(7Z,10Z,13Z,16Z)/20:5(7Z,9Z,11E,13E,17Z)-3OH(5,6,15)); PC(22:4(7Z,10Z,13Z,16Z)/22:5(4Z,7Z,10Z,13Z,19Z)-O(16,17)); PC(22:4(7Z,10Z,13Z,16Z)/22:6(4Z,7Z,10Z,12E,16Z,19Z)-OH(14)); PC(22:4(7Z,10Z,13Z,16Z)/22:6(4Z,7Z,10Z,13E,15E,19Z)-OH(17)); PC(22:4(7Z,10Z,13Z,16Z)/22:6(4Z,7Z,11E,13Z,15E,19Z)-2OH(10S,17)); PC(22:4(7Z,10Z,13Z,16Z)/22:6(4Z,8Z,10Z,13Z,16Z,19Z)-OH(7)); PC(22:4(7Z,10Z,13Z,16Z)/22:6(5Z,7Z,10Z,13Z,16Z,19Z)-OH(4)); PC(22:4(7Z,10Z,13Z,16Z)/22:6(5Z,8E,10Z,13Z,15E,19Z)-2OH(7S, 17S)); PC(22:4(7Z,10Z,13Z,16Z)/5-iso PGF2VI); PC(22:4(7Z,10Z,13Z,16Z)/6 keto-PGF1alpha); PC(22:4(7Z,10Z,13Z,16Z)/LTE4); PC(22:4(7Z,10Z,13Z,16Z)/PGD1); PC(22:4(7Z,10Z,13Z,16Z)/PGD2); PC(22:4(7Z,10Z,13Z,16Z)/PGE1); PC(22:4(7Z,10Z,13Z,16Z)/PGE2); PC(22:4(7Z,10Z,13Z,16Z)/PGF1alpha); PC(22:4(7Z,10Z,13Z,16Z)/PGF2alpha); PC(22:4(7Z,10Z,13Z,16Z)/PGJ2); PC(22:4(7Z,10Z,13Z,16Z)/TXB2); PC(22:5(4Z,7Z,10Z,13Z,16Z)/18:1(12Z)-2OH(9,10)); PC(22:5(4Z,7Z,10Z,13Z,16Z)/18:1(12Z)-O(9S,10R)); PC(22:5(4Z,7Z,10Z,13Z,16Z)/18:1(9Z)-O(12,13)); PC(22:5(4Z,7Z,10Z,13Z,16Z)/18:2(10E,12Z)+=O(9)); PC(22:5(4Z,7Z,10Z,13Z,16Z)/18:2(9Z,11E)+=O(13)); PC(22:5(4Z,7Z,10Z,13Z,16Z)/18:3(10,12,15)-OH(9)); PC(22:5(4Z,7Z,10Z,13Z,16Z)/18:3(9,11,15)-OH(13)); PC(22:5(4Z,7Z,10Z,13Z,16Z)/20:3(5Z,11Z,14Z)-O(8,9)); PC(22:5(4Z,7Z,10Z,13Z,16Z)/20:3(5Z,8Z,11Z)-O(14R,15S)); PC(22:5(4Z,7Z,10Z,13Z,16Z)/20:3(5Z,8Z,14Z)-O(11S,12R)); PC(22:5(4Z,7Z,10Z,13Z,16Z)/20:3(6,8,11)-OH(5)); PC(22:5(4Z,7Z,10Z,13Z,16Z)/20:3(8Z,11Z,14Z)-2OH(5,6)); PC(22:5(4Z,7Z,10Z,13Z,16Z)/20:3(8Z,11Z,14Z)-O(5,6)); PC(22:5(4Z,7Z,10Z,13Z,16Z)/20:4(5E,8Z,12Z,14Z)-OH(11R)); PC(22:5(4Z,7Z,10Z,13Z,16Z)/20:4(5Z,7E,11Z,14Z)-OH(9)); PC(22:5(4Z,7Z,10Z,13Z,16Z)/20:4(5Z,8Z,10E,14Z)-OH(12S)); PC(22:5(4Z,7Z,10Z,13Z,16Z)/20:4(5Z,8Z,11Z,13E)+=O(15)); PC(22:5(4Z,7Z,10Z,13Z,16Z)/20:4(5Z,8Z,11Z,13E)-OH(15S)); PC(22:5(4Z,7Z,10Z,13Z,16Z)/20:4(5Z,8Z,11Z,14Z)-OH(16R)); PC(22:5(4Z,7Z,10Z,13Z,16Z)/20:4(5Z,8Z,11Z,14Z)-OH(17)); PC(22:5(4Z,7Z,10Z,13Z,16Z)/20:4(5Z,8Z,11Z,14Z)-OH(18R)); PC(22:5(4Z,7Z,10Z,13Z,16Z)/20:4(5Z,8Z,11Z,14Z)-OH(19S)); PC(22:5(4Z,7Z,10Z,13Z,16Z)/20:4(5Z,8Z,11Z,14Z)-OH(20)); PC(22:5(4Z,7Z,10Z,13Z,16Z)/20:4(6E,8Z,11Z,13E)-2OH(5S,15S)); PC(22:5(4Z,7Z,10Z,13Z,16Z)/20:4(6E,8Z,11Z,14Z)+=O(5)); PC(22:5(4Z,7Z,10Z,13Z,16Z)/20:4(6E,8Z,11Z,14Z)-OH(5S)); PC(22:5(4Z,7Z,10Z,13Z,16Z)/20:4(6Z,8E,10E,14Z)-2OH(5S,12R)); PC(22:5(4Z,7Z,10Z,13Z,16Z)/20:4(7E,9E,11Z,13E)-3OH(5S,6R,15S)); PC(22:5(4Z,7Z,10Z,13Z,16Z)/20:4(8Z,11Z,14Z,17Z)-2OH(5S,6R)); PC(22:5(4Z,7Z,10Z,13Z,16Z)/20:5(5Z,8Z,10E,14Z,17Z)-OH(12)); PC(22:5(4Z,7Z,10Z,13Z,16Z)/20:5(5Z,8Z,11Z,14Z,16E)-OH(18)); PC(22:5(4Z,7Z,10Z,13Z,16Z)/20:5(5Z,8Z,11Z,14Z,16E)-OH(18R)); PC(22:5(4Z,7Z,10Z,13Z,16Z)/20:5(6E,8Z,11Z,14Z,17Z)-OH(5)); PC(22:5(4Z,7Z,10Z,13Z,16Z)/20:5(7Z,9Z,11E,13E,17Z)-3OH(5,6,15)); PC(22:5(4Z,7Z,10Z,13Z,16Z)/22:5(4Z,7Z,10Z,13Z,19Z)-O(16,17)); PC(22:5(4Z,7Z,10Z,13Z,16Z)/22:6(4Z,7Z,10Z,12E,16Z,19Z)-OH(14)); PC(22:5(4Z,7Z,10Z,13Z,16Z)/22:6(4Z,7Z,10Z,13E,15E,19Z)-OH(17)); PC(22:5(4Z,7Z,10Z,13Z,16Z)/22:6(4Z,7Z,11E,13Z,15E,19Z)-2OH(10S,17)); PC(22:5(4Z,7Z,10Z,13Z,16Z)/22:6(4Z,8Z,10Z,13Z,16Z,19Z)-OH(7)); PC(22:5(4Z,7Z,10Z,13Z,16Z)/22:6(5Z,7Z,10Z,13Z,16Z,19Z)-OH(4)); PC(22:5(4Z,7Z,10Z,13Z,16Z)/22:6(5Z,8E,10Z,13Z,15E,19Z)-2OH(7S, 17S)); PC(22:5(4Z,7Z,10Z,13Z,16Z)/5-iso PGF2VI); PC(22:5(4Z,7Z,10Z,13Z,16Z)/6 keto-PGF1alpha); PC(22:5(4Z,7Z,10Z,13Z,16Z)/LTE4); PC(22:5(4Z,7Z,10Z,13Z,16Z)/PGD1); PC(22:5(4Z,7Z,10Z,13Z,16Z)/PGD2); PC(22:5(4Z,7Z,10Z,13Z,16Z)/PGE1); PC(22:5(4Z,7Z,10Z,13Z,16Z)/PGE2); PC(22:5(4Z,7Z,10Z,13Z,16Z)/PGF1alpha); PC(22:5(4Z,7Z,10Z,13Z,16Z)/PGF2alpha); PC(22:5(4Z,7Z,10Z,13Z,16Z)/PGJ2); PC(22:5(4Z,7Z,10Z,13Z,16Z)/TXB2); PC(22:5(4Z,7Z,10Z,13Z,19Z)-O(16,17)/14:0); PC(22:5(4Z,7Z,10Z,13Z,19Z)-O(16,17)/14:1(9Z)); PC(22:5(4Z,7Z,10Z,13Z,19Z)-O(16,17)/15:0); PC(22:5(4Z,7Z,10Z,13Z,19Z)-O(16,17)/16:0); PC(22:5(4Z,7Z,10Z,13Z,19Z)-O(16,17)/16:1(9Z)); PC(22:5(4Z,7Z,10Z,13Z,19Z)-O(16,17)/17:0); PC(22:5(4Z,7Z,10Z,13Z,19Z)-O(16,17)/18:0); PC(22:5(4Z,7Z,10Z,13Z,19Z)-O(16,17)/18:1(11Z)); PC(22:5(4Z,7Z,10Z,13Z,19Z)-O(16,17)/18:1(9Z)); PC(22:5(4Z,7Z,10Z,13Z,19Z)-O(16,17)/18:2(9Z,12Z)); PC(22:5(4Z,7Z,10Z,13Z,19Z)-O(16,17)/18:3(6Z,9Z,12Z)); PC(22:5(4Z,7Z,10Z,13Z,19Z)-O(16,17)/18:3(9Z,12Z,15Z)); PC(22:5(4Z,7Z,10Z,13Z,19Z)-O(16,17)/18:4(6Z,9Z,12Z,15Z)); PC(22:5(4Z,7Z,10Z,13Z,19Z)-O(16,17)/20:0); PC(22:5(4Z,7Z,10Z,13Z,19Z)-O(16,17)/20:1(11Z)); PC(22:5(4Z,7Z,10Z,13Z,19Z)-O(16,17)/20:2(11Z,14Z)); PC(22:5(4Z,7Z,10Z,13Z,19Z)-O(16,17)/20:3(5Z,8Z,11Z)); PC(22:5(4Z,7Z,10Z,13Z,19Z)-O(16,17)/20:3(8Z,11Z,14Z)); PC(22:5(4Z,7Z,10Z,13Z,19Z)-O(16,17)/20:4(5Z,8Z,11Z,14Z)); PC(22:5(4Z,7Z,10Z,13Z,19Z)-O(16,17)/20:4(8Z,11Z,14Z,17Z)); PC(22:5(4Z,7Z,10Z,13Z,19Z)-O(16,17)/20:5(5Z,8Z,11Z,14Z,17Z)); PC(22:5(4Z,7Z,10Z,13Z,19Z)-O(16,17)/22:0); PC(22:5(4Z,7Z,10Z,13Z,19Z)-O(16,17)/22:1(13Z)); PC(22:5(4Z,7Z,10Z,13Z,19Z)-O(16,17)/22:2(13Z,16Z)); PC(22:5(4Z,7Z,10Z,13Z,19Z)-O(16,17)/22:3(10Z,13Z,16Z)); PC(22:5(4Z,7Z,10Z,13Z,19Z)-O(16,17)/22:4(7Z,10Z,13Z,16Z)); PC(22:5(4Z,7Z,10Z,13Z,19Z)-O(16,17)/22:5(4Z,7Z,10Z,13Z,16Z)); PC(22:5(4Z,7Z,10Z,13Z,19Z)-O(16,17)/22:5(7Z,10Z,13Z,16Z,19Z)); PC(22:5(4Z,7Z,10Z,13Z,19Z)-O(16,17)/22:6(4Z,7Z,10Z,13Z,16Z,19Z)); PC(22:5(4Z,7Z,10Z,13Z,19Z)-O(16,17)/24:0); PC(22:5(4Z,7Z,10Z,13Z,19Z)-O(16,17)/24:1(15Z)); PC(22:5(4Z,7Z,10Z,13Z,19Z)-O(16,17)/2:0); PC(22:5(4Z,7Z,10Z,13Z,19Z)-O(16,17)/DiMe(11,3)); PC(22:5(4Z,7Z,10Z,13Z,19Z)-O(16,17)/DiMe(11,5)); PC(22:5(4Z,7Z,10Z,13Z,19Z)-O(16,17)/DiMe(13,5)); PC(22:5(4Z,7Z,10Z,13Z,19Z)-O(16,17)/DiMe(9,3)); PC(22:5(4Z,7Z,10Z,13Z,19Z)-O(16,17)/DiMe(9,5)); PC(22:5(4Z,7Z,10Z,13Z,19Z)-O(16,17)/P-16:0); PC(22:5(4Z,7Z,10Z,13Z,19Z)-O(16,17)/P-18:0); PC(22:5(4Z,7Z,10Z,13Z,19Z)-O(16,17)/P-18:1(11Z)); PC(22:5(4Z,7Z,10Z,13Z,19Z)-O(16,17)/P-18:1(9Z)); PC(22:5(7Z,10Z,13Z,16Z,19Z)/18:1(12Z)-2OH(9,10)); PC(22:5(7Z,10Z,13Z,16Z,19Z)/18:1(12Z)-O(9S,10R)); PC(22:5(7Z,10Z,13Z,16Z,19Z)/18:1(9Z)-O(12,13)); PC(22:5(7Z,10Z,13Z,16Z,19Z)/18:2(10E,12Z)+=O(9)); PC(22:5(7Z,10Z,13Z,16Z,19Z)/18:2(9Z,11E)+=O(13)); PC(22:5(7Z,10Z,13Z,16Z,19Z)/18:3(10,12,15)-OH(9)); PC(22:5(7Z,10Z,13Z,16Z,19Z)/18:3(9,11,15)-OH(13)); PC(22:5(7Z,10Z,13Z,16Z,19Z)/20:3(5Z,11Z,14Z)-O(8,9)); PC(22:5(7Z,10Z,13Z,16Z,19Z)/20:3(5Z,8Z,11Z)-O(14R,15S)); PC(22:5(7Z,10Z,13Z,16Z,19Z)/20:3(5Z,8Z,14Z)-O(11S,12R)); PC(22:5(7Z,10Z,13Z,16Z,19Z)/20:3(6,8,11)-OH(5)); PC(22:5(7Z,10Z,13Z,16Z,19Z)/20:3(8Z,11Z,14Z)-2OH(5,6)); PC(22:5(7Z,10Z,13Z,16Z,19Z)/20:3(8Z,11Z,14Z)-O(5,6)); PC(22:5(7Z,10Z,13Z,16Z,19Z)/20:4(5E,8Z,12Z,14Z)-OH(11R)); PC(22:5(7Z,10Z,13Z,16Z,19Z)/20:4(5Z,7E,11Z,14Z)-OH(9)); PC(22:5(7Z,10Z,13Z,16Z,19Z)/20:4(5Z,8Z,10E,14Z)-OH(12S)); PC(22:5(7Z,10Z,13Z,16Z,19Z)/20:4(5Z,8Z,11Z,13E)+=O(15)); PC(22:5(7Z,10Z,13Z,16Z,19Z)/20:4(5Z,8Z,11Z,13E)-OH(15S)); PC(22:5(7Z,10Z,13Z,16Z,19Z)/20:4(5Z,8Z,11Z,14Z)-OH(16R)); PC(22:5(7Z,10Z,13Z,16Z,19Z)/20:4(5Z,8Z,11Z,14Z)-OH(17)); PC(22:5(7Z,10Z,13Z,16Z,19Z)/20:4(5Z,8Z,11Z,14Z)-OH(18R)); PC(22:5(7Z,10Z,13Z,16Z,19Z)/20:4(5Z,8Z,11Z,14Z)-OH(19S))

Protein: Cytosolic phospholipase A2 delta (gene PLA2G4D, UniProt Q86XP0, HMDBP07863, locus 15q15.1); also called Phospholipase A2 group IVD, cPLA2-delta (part 7 of 10)